A KEGG organism pathway
Organism: Psychromicrobium lacuslunae (Prokaryotes > Bacteria > Actinomycetota > Psychromicrobium)
Genes are placed on KEGG's reference pathway by orthology. The organism may not use every step.

Reaction sequence 1
(1) D-Fructose 6-phosphate => D-Glucosamine 6-phosphate. L-Glutamine + D-Fructose 6-phosphate <=> L-Glutamate + D-Glucosamine 6-phosphate (R00768, EC 2.6.1.16). Catalysed by glutamine---fructose-6-phosphate transaminase (isomerizing): UM93_09430.
(2) D-Glucosamine 6-phosphate => alpha-D-Glucosamine 1-phosphate. alpha-D-Glucosamine 1-phosphate <=> D-Glucosamine 6-phosphate (R02060, EC 5.4.2.10). Catalysed by phosphoglucosamine mutase: UM93_09450.
(3) alpha-D-Glucosamine 1-phosphate => N-Acetyl-alpha-D-glucosamine 1-phosphate. Acetyl-CoA + alpha-D-Glucosamine 1-phosphate <=> CoA + N-Acetyl-alpha-D-glucosamine 1-phosphate (R05332, EC 2.3.1.157). Catalysed by bifunctional UDP-N-acetylglucosamine pyrophosphorylase / glucosamine-1-phosphate N-acetyltransferase: glmU (UM93_00695).
(4) N-Acetyl-alpha-D-glucosamine 1-phosphate => UDP-N-acetyl-alpha-D-glucosamine. UTP + N-Acetyl-alpha-D-glucosamine 1-phosphate <=> Diphosphate + UDP-N-acetyl-alpha-D-glucosamine (R00416, EC 2.7.7.23). Catalysed by bifunctional UDP-N-acetylglucosamine pyrophosphorylase / glucosamine-1-phosphate N-acetyltransferase: glmU.
(5) UDP-N-acetyl-alpha-D-glucosamine => UDP-N-acetyl-3-(1-carboxyvinyl)-D-glucosamine. Phosphoenolpyruvate + UDP-N-acetyl-alpha-D-glucosamine <=> UDP-N-acetyl-3-(1-carboxyvinyl)-D-glucosamine + Orthophosphate (R00660, EC 2.5.1.7). Catalysed by UDP-N-acetylglucosamine 1-carboxyvinyltransferase: UM93_06410, UM93_11830.
(6) UDP-N-acetyl-3-(1-carboxyvinyl)-D-glucosamine => UDP-N-acetylmuramate. UDP-N-acetylmuramate + NAD+ <=> UDP-N-acetyl-3-(1-carboxyvinyl)-D-glucosamine + NADH + H+ (R03191, EC 1.3.1.98). Catalysed by UDP-N-acetylmuramate dehydrogenase: UM93_10135. Alternatively: UDP-N-acetylmuramate + NADP+ <=> UDP-N-acetyl-3-(1-carboxyvinyl)-D-glucosamine + NADPH + H+ (R03192, EC 1.3.1.98). Catalysed by UDP-N-acetylmuramate dehydrogenase: UM93_10135.

Reaction sequence 2
(1) alpha-D-Glucose => alpha-D-Glucose 6-phosphate. ATP + alpha-D-Glucose <=> ADP + alpha-D-Glucose 6-phosphate (R01786, EC 2.7.1.2). Catalysed by glucokinase: UM93_02760. Alternatively: Polyphosphate + alpha-D-Glucose <=> Polyphosphate + alpha-D-Glucose 6-phosphate (R02189, EC 2.7.1.63). Catalysed by polyphosphate glucokinase: UM93_02950.
(2) alpha-D-Glucose 6-phosphate => D-Glucose 1-phosphate. D-Glucose 1-phosphate <=> alpha-D-Glucose 6-phosphate (R00959, EC 5.4.2.2). Catalysed by phosphoglucomutase: UM93_14090.
(3) D-Glucose 1-phosphate => UDP-glucose. UTP + D-Glucose 1-phosphate <=> Diphosphate + UDP-glucose (R00289, EC 2.7.7.9). Catalysed by UTP--glucose-1-phosphate uridylyltransferase: UM93_09130.

Reaction sequence 3
(1) D-Fructose 6-phosphate <=> D-Mannose 6-phosphate. D-Mannose 6-phosphate <=> D-Fructose 6-phosphate (R00772, EC 5.3.1.8). Catalysed by mannose-6-phosphate isomerase: UM93_00545.
(2) D-Mannose 6-phosphate <=> D-Mannose 1-phosphate (R01818, EC 5.4.2.8). Catalysed by phosphomannomutase: UM93_00820, manB (UM93_12480).
(3) D-Mannose 1-phosphate => GDP-mannose. GTP + D-Mannose 1-phosphate <=> Diphosphate + GDP-mannose (R00885, EC 2.7.7.13). Catalysed by mannose-1-phosphate guanylyltransferase: UM93_00280.

Reaction sequence 4
(1) alpha-D-Galactose => alpha-D-Galactose 1-phosphate. ATP + alpha-D-Galactose <=> ADP + alpha-D-Galactose 1-phosphate (R01092, EC 2.7.1.6). Catalysed by galactokinase: UM93_00430.
(2) alpha-D-Galactose 1-phosphate => UDP-alpha-D-galactose. UDP-glucose + alpha-D-Galactose 1-phosphate <=> D-Glucose 1-phosphate + UDP-alpha-D-galactose (R00955, EC 2.7.7.12). Catalysed by UDPglucose--hexose-1-phosphate uridylyltransferase: UM93_00435.

Reaction sequence 5
(1) UDP-glucose <=> UDP-alpha-D-galactose (R00291, EC 5.1.3.2). Catalysed by UDP-glucose 4-epimerase: UM93_04010.
(2) UDP-alpha-D-galactose <=> UDP-alpha-D-galactofuranose (R00505, EC 5.4.99.9). Catalysed by UDP-galactopyranose mutase: UM93_07685.

Reaction sequence 6 (genes listed for only part of it)
(1) UDP-N,N'-diacetylbacillosamine => 2,4-Diacetamido-2,4,6-trideoxy-D-mannopyranose. Reaction R10187. No gene is listed for this step.
(2) 2,4-Diacetamido-2,4,6-trideoxy-D-mannopyranose => N,N'-Diacetyllegionaminate. 2,4-Diacetamido-2,4,6-trideoxy-D-mannopyranose + Phosphoenolpyruvate + H2O <=> N,N'-Diacetyllegionaminate + Orthophosphate (R10304, EC 2.5.1.101). Catalysed by N,N'-diacetyllegionaminate synthase: UM93_07605.
(3) N,N'-Diacetyllegionaminate => CMP-N,N'-diacetyllegionaminate. CTP + N,N'-Diacetyllegionaminate <=> CMP-N,N'-diacetyllegionaminate + Diphosphate (R10182, EC 2.7.7.82). Catalysed by CMP-N,N'-diacetyllegionaminic acid synthase: UM93_07615.

Further reactions
UDP-N-acetyl-2-amino-2-deoxy-D-glucuronate => UDP-2-acetamido-2-deoxy-alpha-D-ribo-hex-3-uluronate. UDP-N-acetyl-2-amino-2-deoxy-D-glucuronate + NAD+ <=> UDP-2-acetamido-2-deoxy-alpha-D-ribo-hex-3-uluronate + NADH + H+ (R10140, EC 1.1.1.335). Catalysed by UDP-N-acetyl-2-amino-2-deoxyglucuronate dehydrogenase: UM93_15235.
UDP-glucose => UDP-glucuronate. UDP-glucose + H2O + 2 NAD+ <=> UDP-glucuronate + 2 NADH + 2 H+ (R00286, EC 1.1.1.22). Catalysed by UDPglucose 6-dehydrogenase: UM93_03640.
UDP-N-acetyl-alpha-D-glucosamine <=> UDP-N-acetyl-D-mannosamine (R00420, EC 5.1.3.14). Catalysed by UDP-N-acetylglucosamine 2-epimerase (non-hydrolysing): UM93_13275.
dTDP-6-deoxy-beta-L-talose <=> dTDP-L-rhamnose (R10279, EC 5.1.3.25). Catalysed by dTDP-L-rhamnose 4-epimerase: UM93_01670.
alpha-D-Glucose 6-phosphate <=> D-Fructose 6-phosphate (R13199, EC 5.3.1.9). Catalysed by glucose-6-phosphate isomerase: UM93_03935.
UDP-L-arabinose <=> UDP-L-arabinofuranose (R09009, EC 5.4.99.9). Catalysed by UDP-galactopyranose mutase: UM93_07685.
D-Fructose => D-Fructose 6-phosphate. ATP + D-Fructose <=> ADP + D-Fructose 6-phosphate (R00760, EC 2.7.1.4). Catalysed by fructokinase: UM93_14010.

Name of this pathway: Biosynthesis of nucleotide sugars - Psychromicrobium lacuslunae
KEGG pathway ari01250
Class: Pathway map

Modules complete in this genome
UDP-Glc biosynthesis, Glc => UDP-Glc (M00549)
UDP-Gal biosynthesis, Gal => UDP-Gal (M00554)
UDP-GlcNAc biosynthesis, prokaryotes, Fru-6P => UDP-GlcNAc (M00909)
UDP-MurNAc biosynthesis, Fru-6P => UDP-MurNAc (M00995)
UDP-Galf biosynthesis, UDP-Glc => UDP-Galf (M01004)
GDP-Man biosynthesis, Fru-6P => GDP-Man (M01000)
